One subsystem of SRR9205559.asm1 (Gibbons-Lab/2021_microbiome_course_data), a genome-scale metabolic model of an organism or community that the file does not name: 8 reactions and 9 genes.
The model file names no subsystems; reactions are grouped by the subsystem or pathway that their identifiers have in BiGG, VMH, KEGG or MetaCyc, so a group may be only a fragment of its pathway.

reaction | equation | compartment | EC | gene rule | PMID
2 Methylprop 2 enoyl CoA  2 Methylbut 2 enoyl CoA | Trans-2-Methylbut-2-enoyl-CoA + H2O => (S)-3-Hydroxy-2-methylbutyryl-CoA | cytosol | 4.2.1.17 | k141_11_39 | -
3 hydroxyacyl CoA dehydrogenase  2 Methylacetoacetyl CoA | (S)-3-Hydroxy-2-methylbutyryl-CoA + NAD+ <=> 2-Methyl-3-acetoacetyl-CoA + H+ + NADH | cytosol | 1.1.1.178, 1.1.1.35 | k141_85_433 | -
2-Methylacetyl-CoA thiolase | 2-Methyl-3-acetoacetyl-CoA + CoA => Acetyl-CoA + Propanoyl-CoA | cytosol | 2.3.1.16, 2.3.1.9 | - | -
Methylcrotonoyl-CoA carboxylase | 3-Methylbut-2-enoyl-CoA + ATP + Bicarbonate => 3-Methylglutaconyl-CoA + ADP + H+ + Phosphate | cytosol | 6.4.1.4 | (k141_104_6 and k141_55_104) or (k141_104_6 and k141_77_319) | -
Methylglutaconyl-CoA hydratase | 3-Methylglutaconyl-CoA + H2O <=> Hydroxymethylglutaryl CoA | cytosol | 4.2.1.18 | - | -
2-oxoisovalerate dehydrogenase (acylating; 4-methyl-2-oxopentaoate) | 4-Methyl-2-oxopentanoate + CoA + NAD+ <=> CO2 + Isovaleryl-CoA + NADH | cytosol | 1.2.1.25 | (k141_19_57 and k141_24_30) or (k141_24_29 and k141_24_30) or (k141_24_30 and k141_95_91) or (k141_19_57 and k141_24_29 and k141_24_30) or (k141_24_29 and k141_24_30 and k141_95_91) | -
2-oxoisovalerate dehydrogenase (acylating; 3-methyl-2-oxobutanoate) | 3-Methyl-2-oxobutanoate + CoA + NAD+ => CO2 + Isobutyryl-CoA + NADH | cytosol | 1.2.1.25 | (k141_19_57 and k141_24_30) or (k141_24_29 and k141_24_30) or (k141_24_30 and k141_95_91) or (k141_19_57 and k141_24_29 and k141_24_30) or (k141_24_29 and k141_24_30 and k141_95_91) | -
2-oxoisovalerate dehydrogenase (acylating; 3-methyl-2-oxopentanoate) | (S)-3-Methyl-2-oxopentanoate + CoA + NAD+ => 2-Methylbutanoyl-CoA + CO2 + NADH | cytosol | 1.2.1.25 | (k141_19_57 and k141_24_30) or (k141_24_29 and k141_24_30) or (k141_24_30 and k141_95_91) or (k141_19_57 and k141_24_29 and k141_24_30) or (k141_24_29 and k141_24_30 and k141_95_91) | -

Subsystem: Valine, leucine and isoleucine degradation